A KEGG organism pathway
Organism: Staphylococcus aureus subsp. aureus COL (MRSA) (Prokaryotes > Bacteria > Bacilli > Staphylococcus)
Projected from a reference pathway through KEGG orthologs, so not all of it need apply to this organism.

## Reactions
- L-Tyrosine <=> 3-(4-Hydroxyphenyl)pyruvate. L-Tyrosine + 2-Oxoglutarate <=> 3-(4-Hydroxyphenyl)pyruvate + L-Glutamate (R00734, EC 2.6.1.9). Catalysed by histidinol-phosphate aminotransferase: SACOL2701, hisC (SACOL0784).
- 3,4-Dihydroxyphenylethyleneglycol <=> 3,4-Dihydroxymandelaldehyde. 3,4-Dihydroxyphenylethyleneglycol + NAD+ <=> 3,4-Dihydroxymandelaldehyde + NADH + H+ (R04880, EC 1.1.1.1). Catalysed by acetaldehyde dehydrogenase / alcohol dehydrogenase: SACOL0135; alcohol dehydrogenase, propanol-preferring: SACOL0660.

Name of this pathway: Tyrosine metabolism - Staphylococcus aureus subsp. aureus COL (MRSA)
KEGG pathway sac00350
Class: Metabolism > Amino acid metabolism
